acyl-[acyl-carrier protein] thioesterase pathway in an organism or community that the file does not name
Subsystem of B_longum_NCC2705 (cumbof/muODE), a genome-scale metabolic model of an organism or community that the file does not name. It holds 6 reactions.

1. Dodecanoyl-[acyl-carrier-protein] hydrolase, EC 3.1.2.21
   H2O + Dodecanoyl-ACP → H+ + ACP + ddca  (cytosol)
   KEGG R04014; MetaNetX MNXR108591

2. fatty-acyl-ACP hydrolase, EC 3.1.2.14
   H2O + Decanoyl-ACP → H+ + ACP + Decanoate  (cytosol)
   KEGG R08158; MetaNetX MNXR111735

3. fatty-acyl-ACP hydrolase, EC 3.1.2.14
   H2O + Myristoyl-ACP → H+ + ACP + Myristic acid  (cytosol)
   KEGG R08159; MetaNetX MNXR111736

4. fatty-acyl-ACP hydrolase, EC 3.1.2.14
   H2O + Octanoyl-ACP → H+ + ACP + octanoate  (cytosol)
   KEGG R08157; MetaNetX MNXR111734

5. fatty-acyl-ACP hydrolase, EC 3.1.2.14
   H2O + Octadecanoyl-ACP → H+ + ACP + ocdca  (cytosol)

6. RXN-9548, EC 3.1.2.14
   H2O + Stearoyl-[acyl-carrier protein] → H+ + ACP + ocdca  (cytosol)